Vitamin B6 metabolism in Escherichia coli 99 1781
Subsystem of AGORA2 Escherichia coli 99 1781, a genome-scale metabolic model of Escherichia coli 99 1781, version 2.01. It holds 15 reactions and 19 genes.

- D-Erythrose 4-phosphate + H2O + NAD+ ⇌ 4-Phospho-D-erythronate + 2 H+ + NADH in the cytosol. Erythrose 4-phosphate dehydrogenase (EC 1.2.1.72), encoded by 1005439.3.39.peg.
- 4-Phospho-D-erythronate + NAD+ ⇌ H+ + NADH + 2-Oxo-3-hydroxy-4-phosphobutanoate in the cytosol. Erythronate 4-phosphate (4per) dehydrogenase (EC 1.1.1.290), encoded by 1005439.3.3131_3.peg.
- L-glutamate + 2-Oxo-3-hydroxy-4-phosphobutanoate ⇌ 2-Oxoglutarate + O-Phospho-4-hydroxy-L-threonine in the cytosol. O-Phospho-4-hydroxy-L-threonine:2-oxoglutarate aminotransferase (EC 2.6.1.52), encoded by 1005439.3.1199.peg.
- H2O + O-Phospho-4-hydroxy-L-threonine → 4-Hydroxy-L-threonine + phosphate in the cytosol. 4-Hydroxy-L-threonine synthase (EC 4.2.3.1), encoded by BC65_RS22960 or WP_000781063.1.
- NAD+ + O-Phospho-4-hydroxy-L-threonine ⇌ 2-Amino-3-oxo-4-phosphonooxybutyrate + H+ + NADH in the cytosol. NAD-dependent threonine 4-phosphate dehydrogenase (EC 1.1.1.262), encoded by 1005439.3.233_6.peg.
- 2-Amino-3-oxo-4-phosphonooxybutyrate + H+ → 3-Amino-2-oxopropyl phosphate + CO2 in the cytosol. 4-hydroxythreonine-4-phosphate dehydrogenase (EC 1.1.1.262), encoded by WP_000241259.1 or BC65_RS22715.
- 3-Amino-2-oxopropyl phosphate + 1-deoxy-D-xylulose 5-phosphate → 2 H2O + H+ + Pyridoxine 5-phosphate + phosphate in the cytosol. pyridoxine 5-phosphate synthase (EC 2.6.99.2), encoded by 1005439.3.3437.peg.
- O2 + Pyridoxine 5-phosphate → Hydrogen peroxide + Pyridoxal 5-phosphate in the cytosol. Pyridoxine 5-Phosphate Oxidase (EC 1.4.3.5), encoded by 1005439.3.2275.peg.
- H2O + Pyridoxal 5-phosphate → phosphate + Pyridoxal in the cytosol. Pyridoxal 5-Phosphate Phosphatase (EC 3.1.3.74), encoded by 1005439.3.1003_16.peg.
- ATP + Pyridoxal → ADP + H+ + Pyridoxal 5-phosphate in the cytosol. Pyridoxal Kinase (EC 2.7.1.35), encoded by 1005439.3.2273_11.peg or 1005439.3.3289_11.peg.
- NAD+ + Pyridoxine 5-phosphate → H+ + NADH + Pyridoxal 5-phosphate in the cytosol. pyridoxine 5-phosphate oxidase (anaerboic (EC 1.4.3.5), no gene assigned.
- NAD+ + O-Phospho-4-hydroxy-L-threonine ⇌ 3-Amino-2-oxopropyl phosphate + CO2 + NADH in the cytosol. 4-(phosphonooxy)threonine:NAD oxidoreductase, encoded by WP_000241259.1 or BC65_RS22715.
- ATP + Pyridoxamine → ADP + H+ + Pyridoxamine 5-phosphate in the cytosol. Pyridoxamine Kinase (EC 2.7.1.35), encoded by (WP_001302086.1 or BC65_RS08970 or BC65_RS13530) or (WP_000241671.1 or BC65_RS22965).
- H2O + O2 + Pyridoxamine 5-phosphate → Hydrogen peroxide + Ammonium + Pyridoxal 5-phosphate in the cytosol. Pyridoxamine 5-Phosphate Oxidase (EC 1.4.3.5), encoded by BC65_RS13520.
- ATP + Pyridoxine → ADP + H+ + Pyridoxine 5-phosphate in the cytosol. Pyridoxine Kinase (EC 2.7.1.35), encoded by (BC65_RS13530 or WP_001302086.1 or BC65_RS08970) or (BC65_RS22965 or WP_000241671.1).

Genes: BC65_RS22960, WP_000781063.1, WP_000241259.1, BC65_RS22715, 1005439.3.39.peg, 1005439.3.1199.peg, 1005439.3.2275.peg, 1005439.3.3437.peg, 1005439.3.3131_3.peg, 1005439.3.233_6.peg, BC65_RS13520, WP_001302086.1, BC65_RS08970, BC65_RS13530, WP_000241671.1, BC65_RS22965, 1005439.3.2273_11.peg, 1005439.3.3289_11.peg, 1005439.3.1003_16.peg